Path2Models BMID000000142350: Amino sugar and nucleotide sugar metabolism
Organism: Megamonas hypermegale ART12/1
31 reactions and 28 genes.
The model assigns no subsystems; reactions are grouped by the KEGG pathway of their KEGG reaction, so a group may be only a fragment of its pathway. Arrows are two-way because the pipeline did not curate directions.

- H(+) + D-mannopyranose 6-phosphate(2-) + ADP <-> D-mannopyranose + ATP in the intracellular. ATP:D-mannose 6-phosphotransferase (EC 2.7.1.1, 2.7.1.7), encoded by MHY_04720 or MHY_00230 or MHY_00240 or MHY_21570 or MHY_21590 or MHY_21600 or MHY_21610. KEGG R01326.
- 2 H(+) + D-mannopyranose 6-phosphate(2-) + Protein histidine <-> D-mannopyranose + Protein N(pi)-phospho-L-histidine in the intracellular. Protein-N(pai)-phosphohistidine:sugar N(pai)-phosphotransferase (EC 2.7.1.69), encoded by MHY_00230 or MHY_00240 or MHY_21570 or MHY_21590 or MHY_21600 or MHY_21610 or MHY_04720. KEGG R02630.
- 2 H(+) + alpha-D-glucose 6-phosphate(2-) + Protein histidine <-> D-glucopyranose + Protein N(pi)-phospho-L-histidine in the intracellular. Protein-N(pai)-phosphohistidine:sugar N(pai)-phosphotransferase (EC 2.7.1.69), encoded by MHY_23680. KEGG R02738.
- 2 H(+) + N-acetyl-beta-muramate 6-phosphate + Protein histidine <-> N-acetylmuramate + Protein N(pi)-phospho-L-histidine in the intracellular. Protein-N(pai)-phosphohistidine:sugar N(pai)-phosphotransferase (EC 2.7.1.69), encoded by MHY_23680. KEGG R08559.
- 2 H(+) + N-acetyl-D-glucosamine 6-phosphate + Protein histidine <-> N-acetyl-D-glucosamine + Protein N(pi)-phospho-L-histidine in the intracellular. Protein-N(pai)-phosphohistidine:sugar N(pai)-phosphotransferase (EC 2.7.1.69), encoded by MHY_21340. KEGG R05199.
- N,N'-diacetylchitobiose + H2O <-> 2 N-acetyl-D-glucosamine in the intracellular. chitobiose N-acetylglucosaminohydrolase (EC 3.2.1.52), encoded by MHY_19540. KEGG R00022, R06141.
- UDP-D-glucose(2-) <-> UDP-alpha-D-galactose in the intracellular. UDP-glucose 4-epimerase (EC 5.1.3.2), encoded by MHY_28220. KEGG R00291.
- alpha-D-galactose 1-phosphate(2-) + UDP-D-glucose(2-) <-> alpha-D-glucose 1-phosphate(2-) + UDP-alpha-D-galactose in the intracellular. UDP-glucose:alpha-D-galactose-1-phosphate uridylyltransferase (EC 2.7.7.12), encoded by MHY_28210. KEGG R00955.
- H(+) + diphosphate(3-) + UDP-D-glucose(2-) <-> H(+) + UTP (3-) + alpha-D-glucose 1-phosphate(2-) in the intracellular. UTP:alpha-D-glucose-1-phosphate uridylyltransferase (EC 2.7.7.9), encoded by MHY_02420. KEGG R00289.
- H(+) + ATP + alpha-D-glucose 1-phosphate(2-) <-> diphosphate(3-) + ADP-D-glucose in the intracellular. ATP:alpha-D-glucose-1-phosphate adenylyltransferase (EC 2.7.7.27), encoded by MHY_02370 or MHY_02380. KEGG R00948.
- H(+) + diphosphate(3-) + UDP-alpha-D-galactose <-> H(+) + UTP (3-) + alpha-D-galactose 1-phosphate(2-) in the intracellular. UTP:alpha-D-galactose-1-phosphate uridylyltransferase (EC 2.7.7.10), encoded by MHY_28210. KEGG R00502.
- H(+) + alpha-D-galactose 1-phosphate(2-) + ADP <-> ATP + D-galactopyranose in the intracellular. ATP:D-galactose 1-phosphotransferase (EC 2.7.1.6), encoded by MHY_13770. KEGG R01092.
- H2O + UDP-N-acetyl-alpha-D-glucosamine(2-) <-> H(+) + UDP + N-acetyl-alpha-D-mannosamine in the intracellular. UDP-N-acetyl-D-glucosamine 2-epimerase (EC 3.2.1.-, 3.2.1.183, 5.1.3.14), encoded by MHY_07010. KEGG R00414.
- pyruvate + N-acetyl-alpha-D-mannosamine <-> N-acetylneuraminate in the intracellular. D-Mannitol:NAD+ 2-oxidoreductase (EC 4.1.3.3), encoded by MHY_01010. KEGG R01811.
- H2O + N-acetyl-D-glucosamine 6-phosphate <-> acetate + 2-ammonio-2-deoxy-D-glucopyranose 6-phosphate(1-) in the intracellular. N-Acetyl-D-glucosamine-6-phosphate amidohydrolase (EC 3.5.1.25), encoded by MHY_06660. KEGG R02059.
- L-glutamine zwitterion + beta-D-fructofuranose 6-phosphate(2-) <-> 2-ammonio-2-deoxy-D-glucopyranose 6-phosphate(1-) + L-glutamate in the intracellular. L-glutamine:D-fructose-6-phosphate isomerase (deaminating) (EC 2.6.1.16), encoded by MHY_16750 or MHY_00900. KEGG R00768.
- H2O + 2-ammonio-2-deoxy-D-glucopyranose 6-phosphate(1-) <-> NH4(+) + beta-D-fructofuranose 6-phosphate(2-) in the intracellular. D-glucosamine-6-phosphate aminohydrolase (ketol isomerizing) (EC 3.5.99.6), encoded by MHY_00900 or MHY_16750. KEGG R00765.
- beta-D-fructofuranose 6-phosphate(2-) <-> alpha-D-glucose 6-phosphate(2-) in the intracellular. alpha-D-Glucose 6-phosphate ketol-isomerase (EC 5.3.1.9), encoded by MHY_01310. KEGG R02740.
- H(+) + alpha-D-glucose 6-phosphate(2-) + ADP <-> ATP + alpha-D-glucose in the intracellular. ATP:alpha-D-glucose 6-phosphotransferase (EC 2.7.1.1, 2.7.1.2), encoded by MHY_04720. KEGG R01786.
- an oligophosphate + alpha-D-glucose <-> an oligophosphate + alpha-D-glucose 6-phosphate(2-) in the intracellular. Polyphosphate:D-glucose 6-phosphotransferase (EC 2.7.1.63), encoded by MHY_04720. KEGG R02189.
- H(+) + ADP + beta-D-fructofuranose 6-phosphate(2-) <-> beta-D-fructofuranose + ATP in the intracellular. ATP:D-fructose 6-phosphotransferase (EC 2.7.1.1, 2.7.1.4), encoded by MHY_04720. KEGG R00760, R00867.
- alpha-D-glucosamine 1-phosphate(1-) <-> 2-ammonio-2-deoxy-D-glucopyranose 6-phosphate(1-) in the intracellular. D-Glucosamine 1-phosphate 1,6-phosphomutase (EC 5.4.2.10, 5.4.2.2), encoded by MHY_16780. KEGG R02060.
- H(+) + 2-ammonio-2-deoxy-D-glucopyranose 6-phosphate(1-) + ADP <-> ATP + 2-ammonio-2-deoxy-D-glucopyranose in the intracellular. ATP:D-glucosamine 6-phosphotransferase (EC 2.7.1.1, 2.7.1.59, 2.7.1.8), encoded by MHY_04720. KEGG R01961.
- H(+) + CoA + N-acetyl-D-glucosamine 6-phosphate <-> acetyl-CoA(4-) + 2-ammonio-2-deoxy-D-glucopyranose 6-phosphate(1-) in the intracellular. acetyl-CoA:D-glucosamine-6-phosphate N-acetyltransferase (EC 2.3.1.4), encoded by MHY_06660. KEGG R02058.
- UDP-4-deoxy-4-formamido-beta-L-arabinose + ditrans,octacis-undecaprenyl phosphate <-> 4-deoxy-4-formamido-alpha-L-arabinopyranosyl di-trans,octa-cis-undecaprenyl phosphate + UDP in the intracellular. UDP-4-deoxy-4-formamido-L-arabinose:undecaprenyl-phosphate 4-deoxy-4-formamido-L-arabinosyltransferase (EC 2.4.2.-, 2.7.8.30, 2.7.8.-), encoded by MHY_03960. KEGG R07661.
- UDP-N-acetyl-alpha-D-glucosamine(2-) <-> UDP-N-acetyl-alpha-D-mannosamine in the intracellular. UDP-N-acetyl-D-glucosamine 2-epimerase (EC 5.1.3.14), encoded by MHY_07010. KEGG R00420.
- H(+) + UDP-N-acetyl-3-O-(1-carboxylatovinyl)-alpha-D-glucosamine + NADPH <-> NADP(+) + UDP-N-acetyl-alpha-D-muramate in the intracellular. UDP-N-acetylmuramate:NADP+ oxidoreductase (EC 1.1.1.158), encoded by MHY_03720. KEGG R03192.
- H(+) + NADH(2-) + UDP-N-acetyl-3-O-(1-carboxylatovinyl)-alpha-D-glucosamine <-> UDP-N-acetyl-alpha-D-muramate + NAD(+) in the intracellular. UDP-N-acetylmuramate:NADP+ oxidoreductase (EC 1.1.1.158), encoded by MHY_03720. KEGG R03191.
- H2O + UDP-D-glucose(2-) + 2 NAD(+) <-> 3 H(+) + 2 NADH(2-) + UDP-alpha-D-glucuronate(3-) in the intracellular. UDP-glucose:NAD+ 6-oxidoreductase (EC 1.1.1.22), encoded by MHY_01400. KEGG R00286.
- (R)-lactate + N-acetyl-D-glucosamine 6-phosphate <-> N-acetyl-beta-muramate 6-phosphate + H2O in the intracellular. N-acetylmuramate 6-phosphate hydro-lyase (N-acetyl-D-glucosamine 6-phosphate forming) (EC 4.2.1.126), encoded by MHY_15740. KEGG R08555.
- H2O + 1,4-beta-D-Xylan <-> D-xylose + 1,4-beta-D-Xylan in the intracellular. D-xylose xylohydrolase (EC 3.2.1.37), encoded by MHY_03440. KEGG R01433, R06203.